One subsystem of BL7 (wtscott31/megasphaera-mjr8396c-gem), a genome-scale metabolic model of an organism or community that the file does not name: 3 reactions and 2 genes.

reaction | equation | compartment | EC | gene rule | PMID
Formate:tetrahydrofolate ligase (ADP-forming) | ATP + Formate + Tetrahydrofolate → Phosphate + ADP + 10-Formyltetrahydrofolate | cytosol | 6.3.4.3 | APHX01000069_1_7 | -
5,10-Methenyltetrahydrofolate 5-hydrolase(decyclizing) | H2O + 5-10-Methenyltetrahydrofolate ⇌ H+ + 10-Formyltetrahydrofolate | cytosol | 3.5.4.9 | APHX01000022_1_6 | -
5,10-methylenetetrahydrofolate:NADP+ oxidoreductase | NADP + 5-10-Methylenetetrahydrofolate ⇌ NADPH + 5-10-Methenyltetrahydrofolate | cytosol | 1.5.1.5 | APHX01000022_1_6 | -

Subsystem: formate assimilation into 5,10-methylenetetrahydrofolate